One subsystem of OCT_reduced_model_CF_WT_P2_Bio141 (LewisLabUCSD/iCHO3K), a genome-scale metabolic model of an organism or community that the file does not name: 8 reactions and 10 genes.

1. formaldehyde dehydrogenase, EC 1.1.1.284, 1.2.1.1
   nicotinamide adenine dinucleotide + reduced glutathione + formaldehyde <=> proton + nicotinamide adenine dinucleotide - reduced + s-formylglutathione  (cytosol)
   Genes: Adh5

2. RE3095
   hydrogen peroxide + dopaminium(1+) <=> 2 h2o + dopamine o-quinone  (cytosol)
   Genes: Tpo or Prdx6

3. Tyrosinase: Dopamine Oxidation
   o2 + 2 dopaminium(1+) => 2 h2o + 2 dopamine o-quinone  (cytosol)
   Genes: LOC100752294

4. tyrosine transaminase, EC 2.6.1.1, 2.6.1.5, 2.6.1.57
   2-oxoglutarate + l-tyrosine <=> l-glutamate(1-) + 3-(4-hydroxyphenyl)pyruvate  (cytosol)
   Genes: Got1 or Tat

5. 4-Hydroxyphenylpyruvate:oxygen oxidoreductase, EC 1.13.11.27
   o2 + 3-(4-hydroxyphenyl)pyruvate => co2 + homogentisate c8h7o4  (cytosol)
   Genes: Hpd

6. Homogentisate:oxygen 1,2-oxidoreductase (decyclizing), EC 1.13.11.5
   o2 + homogentisate c8h7o4 => proton + 4 maleylacetoacetate c8h6o6  (cytosol)
   Genes: Hgd

7. Maleylacetoacetate Isomerase, EC 5.2.1.2
   4 maleylacetoacetate c8h6o6 => 4 fumarylacetoacetate c8h6o6  (cytosol)
   Genes: Gstz1

8. fumarylacetoacetase, EC 3.7.1.2
   h2o + 4 fumarylacetoacetate c8h6o6 => fumarate + proton + acetoacetate  (cytosol)
   Genes: Fah

Subsystem: TYROSINE METABOLISM